Pyrimidine metabolism in Tistrella mobilis KA081020-065
Subsystem of KBase model GCF_000264455.2, a genome-scale metabolic model of Tistrella mobilis KA081020-065. It holds 41 reactions and 36 genes.
The model file names no subsystems; reactions are grouped by the subsystem or pathway that their identifiers have in BiGG, VMH, KEGG or MetaCyc, so a group may be only a fragment of its pathway.

reaction | equation | compartment | EC | gene rule | PMID
ATP:CMP phosphotransferase | ATP + CMP + H+ <=> ADP + CDP | cytosol | 2.7.4.14, 2.7.4.25 | TMO_RS16235 | -
2'-Deoxycytidine diphosphate:oxidized-thioredoxin 2'-oxidoreductase | CDP + trdrd => H2O + dCDP + trdox | cytosol | 1.17.4.1 | TMO_RS12120 | -
ATP:dCDP phosphotransferase | ATP + dCDP <=> ADP + dCTP | cytosol | 2.7.4.6 | TMO_RS09265 | -
dCTP aminohydrolase | H2O + H+ + dCTP => NH3 + dUTP | cytosol | 3.5.4.13 | TMO_RS05030 | -
ATP:dUDP phosphotransferase | ATP + dUDP <=> ADP + dUTP | cytosol | 2.7.4.6 | TMO_RS09265 | -
dUTP nucleotidohydrolase | H2O + dUTP => PPi + 2 H+ + dUMP | cytosol | 3.6.1.19, 3.6.1.23 | TMO_RS17915 | -
2'-Deoxyuridine 5'-monophosphate phosphohydrolase | H2O + dUMP => Phosphate + Deoxyuridine | cytosol | 3.1.3.5 | TMO_RS24750 or (TMO_RS07745 and TMO_RS03255) | -
deoxyuridine:orthophosphate 2-deoxy-D-ribosyltransferase | Phosphate + Deoxyuridine <=> Uracil + deoxyribose-1-phosphate | cytosol | 2.4.2.1, 2.4.2.23, 2.4.2.3 | TMO_RS00610 | -
uracil hydro-lyase (adding D-ribose 5-phosphate;pseudouridine-5'-phosphate-forming) | Uracil + ribose-5-phosphate => H2O + Pseudouridine 5'-phosphate | cytosol | 3.2.-.-, 4.2.1.70 | TMO_RS17850 or (TMO_RS13110 and TMO_RS04705 and TMO_RS29510) | -
UMP:diphosphate phospho-alpha-D-ribosyltransferase | Uracil + PRPP => PPi + H+ + UMP | cytosol | 2.4.2.9 | TMO_RS14095 | -
Uridine 5'-monophosphate phosphohydrolase | H2O + UMP => Phosphate + Uridine | cytosol | 3.1.3.5 | TMO_RS24750 | -
ATP:UMP phosphotransferase | ATP + H+ + UMP => ADP + UDP | cytosol | 2.7.4.14, 2.7.4.22, 2.7.4.4 | - | -
5,6-Dihydrouracil:NADP+ oxidoreductase | NADP + Hydrouracil <=> NADPH + H+ + Uracil | cytosol | 1.3.1.2 | TMO_RS25670 | -
5,10-Methylenetetrahydrofolate:dUMP C-methyltransferase | 5-10-Methylenetetrahydrofolate + dUMP => dTMP + Dihydrofolate | cytosol | 2.1.1.45 | - | -
Thymidylate 5'-phosphohydrolase | H2O + dTMP => Phosphate + Thymidine | cytosol | 3.1.3.35, 3.1.3.5 | TMO_RS24750 | -
ATP:dTMP phosphotransferase | ATP + H+ + dTMP <=> ADP + dTDP | cytosol | 2.7.4.12, 2.7.4.13, 2.7.4.9 | TMO_RS03065 and TMO_RS08435 | -
ATP:dTDP phosphotransferase | ATP + dTDP <=> ADP + TTP | cytosol | 2.7.4.6 | TMO_RS09265 | -
ATP:dCMP phosphotransferase | ATP + H+ + dCMP <=> ADP + dCDP | cytosol | 2.7.4.14, 2.7.4.25 | TMO_RS16235 | -
NADPH:oxidized-thioredoxin oxidoreductase | NADPH + H+ + trdox <=> NADP + trdrd | cytosol | 1.6.4.5, 1.8.1.9 | TMO_RS04795 and TMO_RS11005 and TMO_RS02650 and TMO_RS24380 and TMO_RS19250 | -
2'-Deoxyuridine 5'-diphosphate:oxidized-thioredoxin 2'-oxidoreductase | UDP + trdrd => H2O + dUDP + trdox | cytosol | 1.17.4.1 | TMO_RS12120 | -
ATP:CDP phosphotransferase | ATP + CDP <=> ADP + CTP | cytosol | 2.7.4.6 | TMO_RS09265 | -
UTP:ammonia ligase(ADP-forming) | ATP + NH3 + UTP <=> ADP + Phosphate + CTP + 2 H+ | cytosol | 6.3.4.2 | TMO_RS08785 | -
CTP aminohydrolase | H2O + CTP + H+ => NH3 + UTP | cytosol | 3.5.4.13 | TMO_RS05030 | -
UTP:L-glutamine amido-ligase (ADP-forming) | H2O + ATP + L-Glutamine + UTP => ADP + Phosphate + L-Glutamate + CTP + 2 H+ | cytosol | 6.3.4.2 | TMO_RS08785 | -
ATP:UDP phosphotransferase | ATP + UDP <=> ADP + UTP | cytosol | 2.7.4.6 | TMO_RS09265 | -
2'-Deoxycytidine 5'-monophosphate phosphohydrolase | H2O + dCMP => Phosphate + Deoxycytidine | cytosol | 3.1.3.-, 3.1.3.5 | TMO_RS24750 | -
Cytosine aminohydrolase | H2O + H+ + Cytosine => NH3 + Uracil | cytosol | 3.5.4.1 | TMO_RS03415 | -
Orotidine-5'-phosphate:diphosphate phospho-alpha-D-ribosyl-transferase | PRPP + Orotate => PPi + H+ + Orotidylic acid | cytosol | 2.4.2.10 | TMO_RS08005 | -
orotidine-5'-phosphate carboxy-lyase (UMP-forming) | H+ + Orotidylic acid => CO2 + UMP | cytosol | 4.1.1.23 | TMO_RS16300 | -
(S)-Dihydroorotate amidohydrolase | H2O + S-Dihydroorotate <=> H+ + N-Carbamoyl-L-aspartate | cytosol | 3.5.2.3 | TMO_RS02705 and TMO_RS12825 and TMO_RS18030 | -
Cytidine-5'-monophosphate phosphohydrolase | H2O + CMP => Phosphate + Cytidine | cytosol | 3.1.3.5, 3.1.3.91 | TMO_RS24750 | -
ITP:cytidine 5'-phosphotransferase | ITP + Cytidine <=> CMP + H+ + IDP | cytosol | 2.7.1.48 | TMO_RS16235 | -
5-Methylcytosine aminohydrolase | H2O + H+ + 5-Methylcytosine => NH3 + Thymine | cytosol | 3.5.4.1 | TMO_RS03415 | -
5,6-Dihydrothymine:NADP+ oxidoreductase | NADP + Dihydrothymine <=> NADPH + H+ + Thymine | cytosol | 1.3.1.2 | TMO_RS25670 | -
P1,P4-bis(5'-uridyl)-tetraphosphate uridylohydrolase | H2O + UppppU => UTP + H+ + UMP | cytosol | 3.6.1.17 | TMO_RS16955 | -
hydrogen-carbonate:L-glutamine amido-ligase (ADP-forming, carbamate-phosphorylating) | H2O + 2 ATP + L-Glutamine + H2CO3 => 2 ADP + Phosphate + L-Glutamate + 2 H+ + Carbamoylphosphate | cytosol | 6.3.5.5 | TMO_RS24345 and TMO_RS24350 | -
Carbamoyl-phosphate:L-aspartate carbamoyltransferase | L-Aspartate + Carbamoylphosphate => Phosphate + H+ + N-Carbamoyl-L-aspartate | cytosol | 2.1.3.2 | TMO_RS12820 | -
5,6-Dihydrouracil amidohydrolase | H2O + Hydrouracil => H+ + 3-Ureidopropanoate | cytosol | 3.5.2.2 | TMO_RS25660 | -
N-Carbamoyl-beta-alanine amidohydrolase | H2O + 2 H+ + 3-Ureidopropanoate => CO2 + NH3 + beta-Alanine | cytosol | 3.5.1.6 | TMO_RS21695 and TMO_RS25680 | -
5,6-Dihydrothymine amidohydrolase | H2O + Dihydrothymine => H+ + 3-Ureidoisobutyrate | cytosol | 3.5.2.2 | TMO_RS25660 | -
3-Ureidoisobutyrate amidohydrolase | H2O + 2 H+ + 3-Ureidoisobutyrate => CO2 + NH3 + 3-Aminoisobutanoate | cytosol | 3.5.1.6 | TMO_RS21695 and TMO_RS25680 | -